One subsystem of Path2Models BMID000000140722, a genome-scale metabolic model of Megasphaera elsdenii DSM 20460: 23 reactions and 28 genes.
The model assigns no subsystems; reactions are grouped by the KEGG pathway of their KEGG reaction, so a group may be only a fragment of its pathway. Arrows are two-way because the pipeline did not curate directions.

1. isocitrate hydro-lyase (cis-aconitate-forming), EC 4.2.1.3
   H2O + cis-aconitate(3-) <-> isocitrate(3-)  (intracellular)
   Genes: MELS_0490

2. Isocitrate:NADP+ oxidoreductase (decarboxylating), EC 1.1.1.42
   CO(2) + 2-oxoglutarate + NADPH <-> NADP(+) + isocitrate(3-)  (intracellular)
   Genes: MELS_0492

3. 5,10-methylenetetrahydrofolate:NADP+ oxidoreductase, EC 1.5.1.5
   (6R)-5,10-methylenetetrahydrofolate + NADP(+) <-> (6R)-5,10-methenyltetrahydrofolate + NADPH  (intracellular)
   Genes: MELS_0985

4. 5,10-Methenyltetrahydrofolate 5-hydrolase (decyclizing), EC 3.5.4.9, 6.3.4.3
   H2O + (6R)-5,10-methenyltetrahydrofolate <-> H(+) + 10-formyltetrahydrofolate(2-)  (intracellular)
   Genes: MELS_0985

5. Formate:tetrahydrofolate ligase (ADP-forming), EC 3.5.4.9, 6.3.4.3
   ATP + formate + (6S)-5,6,7,8-tetrahydrofolate <-> 10-formyltetrahydrofolate(2-) + ADP + phosphate  (intracellular)
   Genes: MELS_1837 or MELS_1037 or MELS_1628 or MELS_1629

6. formate:NADP+ oxidoreductase, EC 1.2.1.2, 1.2.1.43
   formate + NADP(+) <-> CO(2) + NADPH  (intracellular)
   Genes: MELS_0612

7. pyruvate:ferredoxin 2-oxidoreductase (CoA-acetylating), EC 1.2.7.-, 1.2.7.1
   H(+) + CO(2) + reduced ferredoxin + acetyl-CoA(4-) <-> CoA + oxidized ferredoxin + pyruvate  (intracellular)
   Genes: MELS_2028 or MELS_0260 or MELS_2044

8. 2-oxoglutarate:ferredoxin oxidoreductase (decarboxylating), EC 1.2.7.3
   2 H(+) + CO(2) + 2 reduced ferredoxin + succinyl-CoA(5-) <-> CoA + 2 oxidized ferredoxin + 2-oxoglutarate  (intracellular)
   Genes: MELS_2028

9. Pyruvate:carbon-dioxide ligase (ADP-forming), EC 6.4.1.1
   pyruvate + ATP + bicarbonate <-> H(+) + oxaloacetate + ADP + phosphate  (intracellular)
   Genes: MELS_0013 or MELS_0064

10. acetyl-CoA:oxaloacetate C-acetyltransferase [(pro-S)-carboxymethyl-forming, ADP-phosphorylating], EC 2.3.3.8, 4.1.3.6
   CoA + citrate + ATP <-> acetyl-CoA(4-) + oxaloacetate + ADP + phosphate  (intracellular)
   Genes: MELS_0491

11. Acetyl-CoA:acetyl-CoA C-acetyltransferase, EC 2.3.1.16, 2.3.1.9
   CoA + acetoacetyl-CoA(4-) <-> 2 acetyl-CoA(4-)  (intracellular)
   Genes: MELS_1025

12. acetyl-CoA:phosphate acetyltransferase, EC 2.3.1.8
   CoA + acetyl phosphate(2-) <-> acetyl-CoA(4-) + phosphate  (intracellular)
   Genes: MELS_0670

13. phosphate:oxaloacetate carboxy-lyase (adding phosphate;phosphoenolpyruvate-forming), EC 4.1.1.31
   H(+) + oxaloacetate + phosphate <-> CO(2) + H2O + phosphoenolpyruvate  (intracellular)
   Genes: MELS_2056

14. ATP:pyruvate,water phosphotransferase, EC 2.7.9.2
   H2O + pyruvate + ATP <-> 2 H(+) + AMP + phosphoenolpyruvate + phosphate  (intracellular)
   Genes: MELS_0031 or MELS_0629 or MELS_1340

15. citrate hydro-lyase (cis-aconitate-forming), EC 4.2.1.3, 4.2.1.4
   H2O + cis-aconitate(3-) <-> citrate  (intracellular)
   Genes: MELS_0490

16. ATP:acetate phosphotransferase, EC 2.7.2.1, 2.7.2.15
   acetyl phosphate(2-) + ADP <-> acetate + ATP  (intracellular)
   Genes: MELS_2048

17. Vinylacetyl-CoA delta3-delta2-isomerase, EC 5.3.3.3
   crotonoyl-CoA(4-) <-> vinylacetyl-CoA(4-)  (intracellular)
   Genes: MELS_0342

18. 4-hydroxybutanoyl-CoA hydro-lyase, EC 4.2.1.120
   H2O + vinylacetyl-CoA(4-) <-> 4-hydroxybutyryl-CoA(4-)  (intracellular)
   Genes: MELS_0342

19. Succinate:(acceptor) oxidoreductase, EC 1.3.5.1, 1.3.99.1
   H(+) + succinate(2-) + FAD <-> H(+) + FADH2 + fumarate(2-)  (intracellular)
   Genes: MELS_0011

20. (S)-malate hydro-lyase (fumarate-forming), EC 4.2.1.2
   H2O + fumarate(2-) <-> (S)-malate  (intracellular)
   Genes: MELS_1632

21. 5-methyltetrahydrofolate:NAD+ oxidoreductase, EC 1.5.1.20
   H(+) + NADH(2-) + (6R)-5,10-methylenetetrahydrofolate <-> 5-methyltetrahydrofolate(2-) + NAD(+)  (intracellular)
   Genes: MELS_0858

22. (S)-3-Hydroxybutanoyl-CoA:NAD+ oxidoreductase, EC 1.1.1.157, 1.1.1.211, 1.1.1.35
   H(+) + NADH(2-) + acetoacetyl-CoA(4-) <-> (S)-3-hydroxybutanoyl-CoA(4-) + NAD(+)  (intracellular)
   Genes: MELS_1448

23. (S)-3-Hydroxybutanoyl-CoA hydro-lyase, EC 4.2.1.-, 4.2.1.116, 4.2.1.17, 4.2.1.55
   H2O + crotonoyl-CoA(4-) <-> (S)-3-hydroxybutanoyl-CoA(4-)  (intracellular)
   Genes: MELS_0462 or MELS_1449

Subsystem: Carbon fixation pathways in prokaryotes